Gut microbiome atlas model msp_1102: Glycolysis / Gluconeogenesis
Organism: Firmicutes bacterium CAG:552 (metagenomic species pangenome msp_1102)
16 reactions.
The model file names no subsystems; reactions are grouped by the subsystem or pathway that their identifiers have in BiGG, VMH, KEGG or MetaCyc, so a group may be only a fragment of its pathway.

reaction | equation | compartment | EC | gene rule | PMID
pyruvate:thiamin diphosphate acetaldehydetransferase | Pyruvate + TPP + H+ → CO2 + 2-Hydroxyethyl-ThPP | cytosol | 1.2.4.1, 2.2.1.6, 4.1.1.1 | - | -
ATP:oxaloacetate carboxy-lyase (transphosphorylating) | ATP + Oxaloacetate + H+ → ADP + CO2 + Phosphoenolpyruvate | cytosol | 4.1.1.49 | - | -
Ethanol:NAD+ oxidoreductase | NAD + Ethanol ⇌ NADH + H+ + Acetaldehyde | cytosol | 1.1.1.1, 1.1.1.71 | - | -
Acetaldehyde:NAD+ oxidoreductase | H2O + NAD + Acetaldehyde → NADH + Acetate + 2 H+ | cytosol | 1.2.1.3, 1.2.1.5 | - | -
alpha-D-Glucose 1-phosphate 1,6-phosphomutase | Glucose-1-phosphate ⇌ D-glucose-6-phosphate | cytosol | 5.4.2.2, 5.4.2.5 | - | -
alpha-D-Glucose 6-phosphate ketol-isomerase | D-glucose-6-phosphate ⇌ beta-D-Glucose 6-phosphate | cytosol | 5.1.3.15, 5.3.1.9 | - | -
beta-D-Glucose 6-phosphate ketol-isomerase | beta-D-Glucose 6-phosphate ⇌ D-fructose-6-phosphate | cytosol | 5.3.1.9 | - | -
D-Glyceraldehyde-3-phosphate ketol-isomerase | Glyceraldehyde3-phosphate ⇌ Glycerone-phosphate | cytosol | 5.3.1.1 | - | -
D-Glyceraldehyde-3-phosphate:NAD+ oxidoreductase(phosphorylating) | NAD + Phosphate + Glyceraldehyde3-phosphate ⇌ NADH + 1,3-Bisphospho-D-glycerate | cytosol | 1.2.1.12, 1.2.1.13, 1.2.1.59 | - | -
ATP:3-phospho-D-glycerate 1-phosphotransferase | ADP + 1,3-Bisphospho-D-glycerate → ATP + H+ + 3-Phosphoglycerate | cytosol | 2.7.2.3 | - | -
2-Phospho-D-glycerate 2,3-phosphomutase | 2-Phospho-D-glycerate ⇌ 3-Phosphoglycerate | cytosol | 5.4.2.1, 5.4.2.4 | - | -
ATP:D-glucose 6-phosphotransferase | ATP + beta-D-Glucose → ADP + beta-D-Glucose 6-phosphate | cytosol | 2.7.1.1, 2.7.1.2 | - | -
Arbutin 6-phosphate glucohydrolase | H2O + Arbutin-6P → Quinol + beta-D-Glucose 6-phosphate | cytosol | 3.2.1.86 | - | -
Salicin 6-phosphate glucohydrolase | H2O + Salicin-6P → beta-D-Glucose 6-phosphate + Saligenin | cytosol | 3.2.1.86 | - | -
pyruvate:ferredoxin 2-oxidoreductase (CoA-acetylating) | CoA + Pyruvate + 2 Oxidizedferredoxin → CO2 + Acetyl-CoA + 2 H+ + 2 Reducedferredoxin | cytosol | 1.2.7.1 | - | -
acetyl-CoA:enzyme N6-(dihydrolipoyl)lysine S-acetyltransferase | Acetyl-CoA + Dihydrolipoamide ⇌ CoA + S-Acetyldihydrolipoamide | cytosol | 2.3.1.12 | - | -